Pathway: Cationic antimicrobial peptide (CAMP) resistance - Stutzerimonas stutzeri ATCC 17588 = LMG 11199
KEGG pathway psz01503
Organism: Stutzerimonas stutzeri ATCC 17588 = LMG 11199 (Prokaryotes > Bacteria > other Gammaproteobacteria > Stutzerimonas)
The steps and any description are KEGG's general ones. This genome's genes are matched to them by orthology.
Class: Human Diseases > Drug resistance: antimicrobial

Interactions and regulation (reference wiring, genes placed by orthology):
* C18G peptide activates phoQ.
* phoQ activates phoP.
* PSTAB_2351 [cpxR] induces expression of amiB, mucD, dsbA and ppiA.
* ttgA/PSTAB_3189 [acrA] binds ttgB/PSTAB_3190 [acrB].
* The complex of ttgA/PSTAB_3189 [acrA] + ttgB/PSTAB_3190 [acrB] binds PSTAB_3774 [tolC].
* lpxA activates KDO2-lipid A.

Genes:
* phoQ (PSTAB_0418): two-component sensor PhoQ [K07637; EC 2.7.13.3]
* phoP (PSTAB_0419): two-component response regulator PhoP [K07660]
* PSTAB_2351: DNA-binding response regulator [K07662]
* amiB (PSTAB_3635): N-acetylmuramoyl-L-alanine amidase [K01448; EC 3.5.1.28]
* mucD (PSTAB_1135): serine protease MucD precursor [K04771; EC 3.4.21.107]
* dsbA (PSTAB_4024): thiol:disulfide interchange protein DsbA [K03673; EC 1.8.4.15]
* ppiA (PSTAB_2669): peptidyl-prolyl cis-trans isomerase A [K03767; EC 5.2.1.8]
* ttgA (PSTAB_3901): multidrug/solvent RND membrane fusion protein [K03585]
* PSTAB_3189: RND efflux membrane fusion protein precursor [K03585]
* ttgB (PSTAB_3900): multidrug/solvent RND transporter TtgB [K18138]
* PSTAB_3190: multidrug efflux protein [K18138]
* PSTAB_3774: outer membrane efflux protein TolC, putative [K12340]
* lpxA (PSTAB_1453): UDP-N-acetylglucosamine acyltransferase [K00677; EC 2.3.1.129]
